AGORA2 Klebsiella pneumoniae subsp pneumoniae KPNIH22: Citric acid cycle
Organism: Klebsiella pneumoniae subsp pneumoniae KPNIH22
26 reactions and 44 genes.
Reactions are grouped by the subsystem they have in other AGORA2 strains.

1. aconitase (half-reaction A, Citrate hydro-lyase), EC 4.2.1.3
   Citrate <=> cis-Aconitate + H2O  (cytoplasm)
   Genes: KPNIH22_RS02600 or (KPNIH22_RS10340 and unknown gene)

2. aconitase (half-reaction B, Isocitrate hydro-lyase), EC 4.2.1.3
   cis-Aconitate + H2O <=> Isocitrate  (cytoplasm)
   Genes: KPNIH22_RS02600 or (KPNIH22_RS10340 and unknown gene)

3. isocitrate dehydrogenase NAD irreversible
   Isocitrate + NAD+ => 2-Oxoglutarate + CO2 + NADH  (cytoplasm)

4. 2-oxoglutarate dehydrogenase, EC 1.2.4.2
   2-Oxoglutarate + H+ + Thiamine diphosphate => 3-Carboxy-1-hydroxypropyl-ThPP + CO2  (cytoplasm)
   Genes: 1168063.3.975_12.peg or 1168063.3.976_11.peg

5. 3-Carboxy-1-hydroxypropyl-ThPP:lipoamide, EC 1.2.4.2
   3-Carboxy-1-hydroxypropyl-ThPP + lipoamide <=> S-Succinyldihydrolipoamide + Thiamine diphosphate  (cytoplasm)
   Genes: 1168063.3.975_12.peg or 1168063.3.976_11.peg

6. Isocitrate Dehydrogenase (NADP), EC 1.1.1.42
   Isocitrate + NADP+ => 2-Oxoglutarate + CO2 + NADPH  (cytoplasm)
   Genes: 1168063.3.3679_7.peg

7. Isocitrate lyase, EC 4.1.3.1
   Isocitrate => glyoxylate + Succinate  (cytoplasm)
   Genes: 1168063.3.4920_41.peg

8. succinate dehydrogenase
   FAD + Succinate => FADH2 + Fumarate  (cytoplasm)

9. fumarate reductase, EC 1.3.99.1
   Fumarate + Menaquinol 8 => Menaquinone 8 + Succinate  (cytoplasm)
   Genes: 1168063.3.2605_26.peg or 1168063.3.2606_24.peg or 1168063.3.2607_23.peg or 1168063.3.2608_22.peg or 1168063.3.978_22.peg

10. Malate dehydrogenase (menaquinone 8 as acceptor), EC 1.1.5.4
   L-malate + Menaquinone 8 => Menaquinol 8 + Oxaloacetate  (cytoplasm)
   Genes: 1168063.3.126_40.peg or 1168063.3.4452_40.peg

11. Malate Dehydrogenase, EC 1.1.1.299, 1.1.1.37
   L-malate + NAD+ <=> H+ + NADH + Oxaloacetate  (cytoplasm)
   Genes: 1168063.3.1541_38.peg

12. ITP oxaloacetate carboxy lyase adding ITP phosphoenolpyruvate forming, irreversible
   ITP(3-) + Oxaloacetate => CO2 + IDP(3-) + Phosphoenolpyruvate  (cytoplasm)
   Genes: KPNIH22_RS08470 or WP_002922591.1

13. Oxaloacetate synthase, reversible, EC 2.3.3.1, 2.3.3.3, 4.1.3.7
   Citrate + CoA + H+ <=> Acetyl-CoA + H2O + Oxaloacetate  (cytoplasm)
   Genes: 1168063.3.4577.peg or 1168063.3.982.peg

14. phosphoenolpyruvate carboxykinase, EC 4.1.1.49
   ATP + Oxaloacetate => ADP + CO2 + Phosphoenolpyruvate  (cytoplasm)
   Genes: KPNIH22_RS21585 or KPNIH22_RS09400

15. succinate dehydrogenase (irreversible) (menaquinone8)
   Menaquinone 8 + Succinate => Fumarate + Menaquinol 8  (cytoplasm)
   Genes: 1168063.3.980_33.peg or 1168063.3.981_29.peg

16. fumarate reductase, EC 1.3.99.1
   2-Demethylmenaquinol 8 + Fumarate => 2-Demethylmenaquinone 8 + Succinate  (cytoplasm)
   Genes: 1168063.3.2605_26.peg or 1168063.3.2606_24.peg or 1168063.3.2607_23.peg or 1168063.3.2608_22.peg or 1168063.3.978_22.peg

17. succinate dehydrogenase (irreversible), EC 1.3.5.2
   Ubiquinone-8 + Succinate => Fumarate + Ubiquinol-8  (cytoplasm)
   Genes: 1168063.3.980_33.peg or 1168063.3.981_29.peg

18. fumarate reductase, EC 1.3.99.1
   Fumarate + Ubiquinol-8 => Ubiquinone-8 + Succinate  (cytoplasm)

19. succinyl-CoA synthetase (ADP-forming), EC 6.2.1.5
   ATP + CoA + Succinate <=> ADP + phosphate + Succinyl-CoA  (cytoplasm)
   Genes: 1168063.3.973_20.peg or 1168063.3.974_21.peg

20. succinyl-CoA:enzyme N6-(dihydrolipoyl)lysine S-succinyltransferase, irreversible
   dihydrolipoamide + Succinyl-CoA => S-Succinyldihydrolipoamide + CoA  (cytoplasm)
   Genes: 1168063.3.975_12.peg or 1168063.3.976_11.peg

21. Fumarase, EC 4.2.1.2
   Fumarate + H2O <=> L-malate  (cytoplasm)
   Genes: 1168063.3.1866_36.peg or 1168063.3.1867_34.peg or 1168063.3.4460_35.peg

22. (S)-Malate:FAD oxidoreductase, irreversible
   FAD + L-malate => FADH2 + Oxaloacetate  (cytoplasm)
   Genes: WP_002912994.1 or WP_004152242.1 or KPNIH22_RS27315 or KPNIH22_RS06075

23. Malate dehydrogenase (ubiquinone 8 as acceptor), EC 1.1.5.4
   L-malate + Ubiquinone-8 => Oxaloacetate + Ubiquinol-8  (cytoplasm)
   Genes: 1168063.3.126_40.peg or 1168063.3.4452_40.peg

24. malic enzyme (NAD), EC 1.1.1.38
   L-malate + NAD+ => CO2 + NADH + Pyruvate  (cytoplasm)
   Genes: WP_002906125.1 or KPNIH22_RS15375

25. Citrate Lyase, EC 4.1.3.6
   Citrate => Acetate + Oxaloacetate  (cytoplasm)
   Genes: KPNIH22_RS24650 or KPNIH22_RS24645 or KPNIH22_RS24655

26. succinate dehyrdogenase, EC 1.3.99.1
   FADH2 + Ubiquinone-8 <=> FAD + Ubiquinol-8  (cytoplasm)
   Genes: ((KPNIH22_RS23175 or KPNIH22_RS15240) and (WP_002894951.1 or KPNIH22_RS01055 or KPNIH22_RS23170 or KPNIH22_RS15235)) or KPNIH22_RS23160 or KPNIH22_RS23165

Genes: 1168063.3.975_12.peg, 1168063.3.976_11.peg, KPNIH22_RS02600, KPNIH22_RS10340, KPNIH22_RS24650, KPNIH22_RS24645, KPNIH22_RS24655, 1168063.3.2605_26.peg, 1168063.3.2606_24.peg, 1168063.3.2607_23.peg, 1168063.3.2608_22.peg, 1168063.3.978_22.peg, 1168063.3.1866_36.peg, 1168063.3.1867_34.peg, 1168063.3.4460_35.peg, 1168063.3.3679_7.peg, 1168063.3.4920_41.peg, WP_002912994.1, WP_004152242.1, KPNIH22_RS27315, KPNIH22_RS06075, 1168063.3.1541_38.peg, 1168063.3.126_40.peg, 1168063.3.4452_40.peg, WP_002906125.1, KPNIH22_RS15375, KPNIH22_RS08470, WP_002922591.1, 1168063.3.4577.peg, 1168063.3.982.peg, KPNIH22_RS21585, KPNIH22_RS09400, KPNIH22_RS23175, KPNIH22_RS15240, WP_002894951.1, KPNIH22_RS01055, KPNIH22_RS23170, KPNIH22_RS15235, KPNIH22_RS23160, KPNIH22_RS23165, 1168063.3.980_33.peg, 1168063.3.981_29.peg, 1168063.3.973_20.peg, 1168063.3.974_21.peg